Cardiolipin Biosynthesis CL(18:2(9Z,12Z)/18:2(9Z,12Z)/20:5(5Z,8Z,11Z,14Z,17Z)/20:2(11Z,14Z)) (SMP0657649)

Organism: Rattus norvegicus
Category: Metabolite Pathway / Metabolic

Description:
Cardiolipin (CL) is an important component of the inner mitochondrial membrane where it constitutes about 20% of the total lipid composition. It is essential for the optimal function of numerous enzymes that are involved in mitochondrial energy metabolism (Wikipedia). Cardiolipin biosynthesis occurs mainly in the mitochondria, but there also exists an alternative synthesis route for CDP-diacylglycerol that takes place in the endoplasmic reticulum. This second route may supplement this pathway. All membrane-localized enzymes are coloured dark green in the image. First, dihydroxyacetone phosphate (or glycerone phosphate) from glycolysis is used by the cytosolic enzyme glycerol-3-phosphate dehydrogenase [NAD(+)] to synthesize sn-glycerol 3-phosphate. Second, the mitochondrial outer membrane enzyme glycerol-3-phosphate acyltransferase esterifies an acyl-group to the sn-1 position of sn-glycerol 3-phosphate to form 1-acyl-sn-glycerol 3-phosphate (lysophosphatidic acid or LPA). Third, the enzyme 1-acyl-sn-glycerol-3-phosphate acyltransferase converts LPA into phosphatidic acid (PA or 1,2-diacyl-sn-glycerol 3-phosphate) by esterifying an acyl-group to the sn-2 position of the glycerol backbone. PA is then transferred to the inner mitochondrial membrane to continue cardiolipin synthesis. Fourth, magnesium-dependent phosphatidate cytidylyltransferase catalyzes the conversion of PA into CDP-diacylglycerol. Fifth, CDP-diacylglycerol--glycerol-3-phosphate 3-phosphatidyltransferase synthesizes phosphatidylglycerophosphate (PGP). Sixth, phosphatidylglycerophosphatase and protein-tyrosine phosphatase dephosphorylates PGP to form phosphatidylglycerol (PG). Last, cardiolipin synthase catalyzes the synthesis of cardiolipin by transferring a phosphatidyl group from a second CDP-diacylglycerol to PG. It requires a divalent metal cation cofactor.

References:
PMID 15057822, PMID 22673903, PMID 15489334, PMID 15632090